Nucleotide salvage pathway in Klebsiella oxytoca E718
Subsystem of AGORA2 Klebsiella oxytoca E718, a genome-scale metabolic model of Klebsiella oxytoca E718, version 2.01. It holds 4 reactions and 4 genes.
Reactions are grouped by the subsystem they have in other AGORA2 strains.

1. Adenine Phosphoribosyltransferase, EC 2.4.2.7, 2.4.2.8
   Adenine + 5-Phospho-alpha-D-ribose 1-diphosphate => AMP + Diphosphate  (cytoplasm)
   Genes: A225_RS06495

2. Guanine Phosphoribosyltransferase, EC 2.4.2.22, 2.4.2.7, 2.4.2.8
   Guanine + 5-Phospho-alpha-D-ribose 1-diphosphate => GMP + Diphosphate  (cytoplasm)
   Genes: A225_RS04575 or A225_RS05215

3. Hypoxanthine Phosphoribosyltransferase (Hypoxanthine), EC 2.4.2.8
   Hypoxanthine + 5-Phospho-alpha-D-ribose 1-diphosphate => IMP + Diphosphate  (cytoplasm)
   Genes: A225_RS04575

4. uracil phosphoribosyltransferase, EC 2.4.2.9
   5-Phospho-alpha-D-ribose 1-diphosphate + uracil => Diphosphate + UMP  (cytoplasm)
   Genes: A225_RS21275 and unknown gene

Genes: A225_RS06495, A225_RS04575, A225_RS05215, A225_RS21275